# Metabolic pathways - Sediminibacillus dalangtanensis (part 4 of 7)
KEGG pathway sedd01100
Organism: Sediminibacillus dalangtanensis (Prokaryotes > Bacteria > Bacilli > Sediminibacillus)
The steps and any description are KEGG's general ones. This genome's genes are matched to them by orthology.

Lysine biosynthesis, acetyl-DAP pathway, aspartate => lysine (module M00525, partly present):
5) 2,3,4,5-Tetrahydrodipicolinate <=> N-Acetyl-L-2-amino-6-oxopimelate. 2,3,4,5-Tetrahydrodipicolinate + Acetyl-CoA + H2O <=> N-Acetyl-L-2-amino-6-oxopimelate + CoA (R04364, EC 2.3.1.89). Catalysed by tetrahydrodipicolinate N-acetyltransferase: dapD (ERJ70_08075).
6) N-Acetyl-L-2-amino-6-oxopimelate <=> N6-Acetyl-LL-2,6-diaminoheptanedioate. Reaction R04467. No gene is listed for this step.
7) N6-Acetyl-LL-2,6-diaminoheptanedioate <=> LL-2,6-Diaminoheptanedioate. N6-Acetyl-LL-2,6-diaminoheptanedioate + H2O <=> Acetate + LL-2,6-Diaminoheptanedioate (R02733, EC 3.5.1.47). Catalysed by N-acetyldiaminopimelate deacetylase: ERJ70_08080.
8) LL-2,6-Diaminoheptanedioate <=> meso-2,6-Diaminoheptanedioate (R02735, EC 5.1.1.7). Catalysed by diaminopimelate epimerase: ERJ70_13330.
9) meso-2,6-Diaminoheptanedioate <=> L-Lysine. meso-2,6-Diaminoheptanedioate <=> L-Lysine + CO2 (R00451, EC 4.1.1.20). Catalysed by diaminopimelate decarboxylase: lysA (ERJ70_10595).

De novo pyrimidine biosynthesis, glutamine (+ PRPP) => UMP (module M00051, partly present):
1) L-Glutamine <=> Carbamoyl phosphate. 2 ATP + L-Glutamine + HCO3- + H2O <=> 2 ADP + Orthophosphate + L-Glutamate + Carbamoyl phosphate (R00575, EC 6.3.5.5). Catalysed by carbamoyl-phosphate synthase large subunit: carB (ERJ70_01205), carB (ERJ70_08590), ERJ70_19020; carbamoyl-phosphate synthase small subunit: ERJ70_01200, carA (ERJ70_08585).
2) Carbamoyl phosphate <=> N-Carbamoyl-L-aspartate. Carbamoyl phosphate + L-Aspartate <=> Orthophosphate + N-Carbamoyl-L-aspartate (R01397, EC 2.1.3.2). Catalysed by aspartate carbamoyltransferase catalytic subunit: ERJ70_08575.
3) N-Carbamoyl-L-aspartate <=> (S)-Dihydroorotate. (S)-Dihydroorotate + H2O <=> N-Carbamoyl-L-aspartate (R01993, EC 3.5.2.3). Catalysed by dihydroorotase: ERJ70_08580.
4) (S)-Dihydroorotate <=> Orotate. (S)-Dihydroorotate + NAD+ <=> Orotate + H+ + NADH (R01869, EC 1.3.1.14). Catalysed by dihydroorotate dehydrogenase (NAD+) catalytic subunit: ERJ70_08600.
5) Orotate + 5-Phospho-alpha-D-ribose 1-diphosphate <=> Orotidine 5'-phosphate. Orotidine 5'-phosphate + Diphosphate <=> Orotate + 5-Phospho-alpha-D-ribose 1-diphosphate (R01870, EC 2.4.2.10). Catalysed by orotate phosphoribosyltransferase: ERJ70_08610.
6) Orotidine 5'-phosphate <=> UMP. Orotidine 5'-phosphate <=> UMP + CO2 (R00965, EC 4.1.1.23). Catalysed by orotidine-5'-phosphate decarboxylase: pyrF (ERJ70_08605).

Leucine degradation, leucine => acetoacetate + acetyl-CoA (module M00036, partly present):
1) L-Leucine <=> 4-Methyl-2-oxopentanoate. L-Leucine + 2-Oxoglutarate <=> 4-Methyl-2-oxopentanoate + L-Glutamate (R01090, EC 2.6.1.42). Catalysed by branched-chain amino acid aminotransferase: ilvE, ERJ70_09710.
2) 4-Methyl-2-oxopentanoate + Enzyme N6-(lipoyl)lysine => [Dihydrolipoyllysine-residue (2-methylpropanoyl)transferase] S-(3-methylbutanoyl)dihydrolipoyllysine. 4-Methyl-2-oxopentanoate + Thiamin diphosphate <=> 3-Methyl-1-hydroxybutyl-ThPP + CO2 (R07601, EC 1.2.4.4). Catalysed by 2-oxoisovalerate dehydrogenase E1 component subunit alpha: ERJ70_10950; 2-oxoisovalerate dehydrogenase E1 component subunit beta: ERJ70_10945. Then: 3-Methyl-1-hydroxybutyl-ThPP + Enzyme N6-(lipoyl)lysine <=> [Dihydrolipoyllysine-residue (2-methylpropanoyl)transferase] S-(3-methylbutanoyl)dihydrolipoyllysine + Thiamin diphosphate (R07602, EC 1.2.4.4). Catalysed by 2-oxoisovalerate dehydrogenase E1 component subunit alpha: ERJ70_10950; 2-oxoisovalerate dehydrogenase E1 component subunit beta: ERJ70_10945.
3) [Dihydrolipoyllysine-residue (2-methylpropanoyl)transferase] S-(3-methylbutanoyl)dihydrolipoyllysine <=> 3-Methylbutanoyl-CoA + Enzyme N6-(dihydrolipoyl)lysine. 3-Methylbutanoyl-CoA + Enzyme N6-(dihydrolipoyl)lysine <=> CoA + [Dihydrolipoyllysine-residue (2-methylpropanoyl)transferase] S-(3-methylbutanoyl)dihydrolipoyllysine (R04097, EC 2.3.1.168). Catalysed by 2-oxoisovalerate dehydrogenase E2 component (dihydrolipoyl transacylase): ERJ70_10940.
4) Enzyme N6-(dihydrolipoyl)lysine <=> Enzyme N6-(lipoyl)lysine. Reaction R07618 (lpdA), as in step 6 of module M00009.
5) From the product of step 3: 3-Methylbutanoyl-CoA <=> 3-Methylcrotonyl-CoA. Reaction R04095. No gene is listed for this step.
6) 3-Methylcrotonyl-CoA <=> 3-Methylglutaconyl-CoA. Reaction R04138. No gene is listed for this step.
7) 3-Methylglutaconyl-CoA <=> (S)-3-Hydroxy-3-methylglutaryl-CoA. Reaction R02085. No gene is listed for this step.
8) (S)-3-Hydroxy-3-methylglutaryl-CoA <=> Acetoacetate. (S)-3-Hydroxy-3-methylglutaryl-CoA <=> Acetyl-CoA + Acetoacetate (R01360, EC 4.1.3.4). Catalysed by hydroxymethylglutaryl-CoA lyase: ERJ70_09585.

NAD biosynthesis, tryptophan => quinolinate => NAD (module M00912, partly present):
1) L-Tryptophan <=> L-Formylkynurenine. L-Tryptophan + Oxygen <=> L-Formylkynurenine (R00678, EC 1.13.11.11). Catalysed by tryptophan 2,3-dioxygenase: kynA (ERJ70_07355).
2) L-Formylkynurenine <=> L-Kynurenine. L-Formylkynurenine + H2O <=> Formate + L-Kynurenine (R01959, EC 3.5.1.9). Catalysed by arylformamidase: kynB (ERJ70_07350).
3) L-Kynurenine <=> 3-Hydroxy-L-kynurenine. Reaction R01960. No gene is listed for this step.
4) 3-Hydroxy-L-kynurenine <=> 3-Hydroxyanthranilate. 3-Hydroxy-L-kynurenine + H2O <=> 3-Hydroxyanthranilate + L-Alanine (R02668, EC 3.7.1.3). Catalysed by kynureninase: kynU (ERJ70_07345).
5) 3-Hydroxyanthranilate <=> 2-Amino-3-carboxymuconate semialdehyde. Reaction R02665. No gene is listed for this step.
6) 2-Amino-3-carboxymuconate semialdehyde <=> Quinolinate. Quinolinate + H2O <=> 2-Amino-3-carboxymuconate semialdehyde (R04293). Non-enzymatic.
7) Quinolinate <=> Nicotinate D-ribonucleotide. Reaction R03348 (nadC), as in step 3 of module M00115.
8) Nicotinate D-ribonucleotide <=> Deamino-NAD+. Reaction R03005 (ERJ70_11675), as in step 4 of module M00115.
9) Deamino-NAD+ <=> NAD+. Reaction R00189 (nadE), as in step 5 of module M00115.

Pyrimidine deoxyribonucleotide biosynthesis, UDP => dTTP (module M00938, partly present):
1) UDP <=> dUDP. Reaction R02018 (ERJ70_01325, ERJ70_11150, ERJ70_01330, ERJ70_18820), as in step 7 of module M00053.
2) dUDP <=> dUTP. Reaction R02331 (ERJ70_10300), as in step 8 of module M00053.
3) dUTP <=> dUMP. Reaction R02100. No gene is listed for this step.
4) dUMP <=> dTMP. dUMP + 5,10-Methylenetetrahydrofolate <=> Dihydrofolate + dTMP (R02101, EC 2.1.1.45). Catalysed by thymidylate synthase: ERJ70_10005.
5) dTMP <=> dTDP. ATP + dTMP <=> ADP + dTDP (R02094, EC 2.7.4.9). Catalysed by dTMP kinase: ERJ70_19300.
6) dTDP <=> dTTP. ATP + dTDP <=> ADP + dTTP (R02093, EC 2.7.4.6). Catalysed by nucleoside-diphosphate kinase: ERJ70_10300.

Tryptophan biosynthesis, chorismate => tryptophan (module M00023, partly present):
1) Chorismate <=> Anthranilate. Chorismate + Ammonia <=> Anthranilate + Pyruvate + H2O (R00985, EC 4.1.3.27). Catalysed by anthranilate synthase component I: trpE (ERJ70_17920); anthranilate synthase component II: ERJ70_17915. Alternatively: Chorismate + L-Glutamine <=> Anthranilate + Pyruvate + L-Glutamate (R00986, EC 4.1.3.27). Catalysed by anthranilate synthase component I: trpE; anthranilate synthase component II: ERJ70_17915.
2) Anthranilate <=> N-(5-Phospho-D-ribosyl)anthranilate. N-(5-Phospho-D-ribosyl)anthranilate + Diphosphate <=> Anthranilate + 5-Phospho-alpha-D-ribose 1-diphosphate (R01073, EC 2.4.2.18). Catalysed by anthranilate phosphoribosyltransferase: trpD (ERJ70_17910).
3) N-(5-Phospho-D-ribosyl)anthranilate <=> 1-(2-Carboxyphenylamino)-1-deoxy-D-ribulose 5-phosphate. Reaction R03509. No gene is listed for this step.
4) 1-(2-Carboxyphenylamino)-1-deoxy-D-ribulose 5-phosphate <=> Indoleglycerol phosphate. Reaction R03508. No gene is listed for this step.
5) Indoleglycerol phosphate <=> L-Tryptophan. L-Serine + Indoleglycerol phosphate <=> L-Tryptophan + D-Glyceraldehyde 3-phosphate + H2O (R02722, EC 4.2.1.20). Catalysed by tryptophan synthase alpha chain: ERJ70_17895; tryptophan synthase beta chain: trpB (ERJ70_17900).

Glucuronate degradation, glucuronate => pyruvate + glyceraldehyde-3P (module M00061, partly present):
1) D-Glucuronate <=> D-Fructuronate (R01482, EC 5.3.1.12). Catalysed by glucuronate isomerase: uxaC.
2) D-Fructuronate <=> D-Mannonate. Reaction R02454. No gene is listed for this step.
3) D-Mannonate <=> 2-Dehydro-3-deoxy-D-gluconate. D-Mannonate <=> 2-Dehydro-3-deoxy-D-gluconate + H2O (R05606, EC 4.2.1.8). Catalysed by mannonate dehydratase: uxuA (ERJ70_14895).
4) 2-Dehydro-3-deoxy-D-gluconate <=> 2-Dehydro-3-deoxy-6-phospho-D-gluconate. Reaction R01541 (ERJ70_14585), as in step 4 of module M00631.
5) 2-Dehydro-3-deoxy-6-phospho-D-gluconate <=> Pyruvate + D-Glyceraldehyde 3-phosphate. Reaction R05605 (eda), as in step 5 of module M00631.

Adenine ribonucleotide degradation, AMP => Urate (module M00958, partly present):
1) AMP <=> IMP. Reaction R00181. No gene is listed for this step.
2) IMP <=> Inosine. IMP + H2O <=> Inosine + Orthophosphate (R01126, EC 3.1.3.5). Catalysed by 5'-nucleotidase: ERJ70_16640.
3) From the substrate of step 1: AMP <=> Adenosine. AMP + H2O <=> Adenosine + Orthophosphate (R00183, EC 3.1.3.5). Catalysed by 5'-nucleotidase: ERJ70_16640.
4) Adenosine <=> Inosine. Adenosine + H2O <=> Inosine + Ammonia (R01560, EC 3.5.4.4). Catalysed by adenosine deaminase: add (ERJ70_15645); purine-nucleoside/S-methyl-5'-thioadenosine phosphorylase / adenosine deaminase: pgeF (ERJ70_08520).
5) Inosine <=> Hypoxanthine. Inosine + Orthophosphate <=> Hypoxanthine + alpha-D-Ribose 1-phosphate (R01863, EC 2.4.2.1). Catalysed by purine-nucleoside phosphorylase: ERJ70_10645; purine-nucleoside phosphorylase: deoD (ERJ70_13285); purine-nucleoside/S-methyl-5'-thioadenosine phosphorylase / adenosine deaminase: pgeF.
6) Hypoxanthine <=> Xanthine. Reaction R01768 or R01769. No gene is listed for this step.
7) Xanthine <=> Urate. Reaction R02103 or R02107. No gene is listed for this step.

Phenylalanine biosynthesis, chorismate => phenylpyruvate => phenylalanine (module M00024, partly present):
1) Chorismate <=> Prephenate (R01715, EC 5.4.99.5). Catalysed by chorismate mutase: aroH (ERJ70_10280); chorismate mutase: ERJ70_11985; 3-deoxy-7-phosphoheptulonate synthase / chorismate mutase: aroF.
2) Prephenate <=> Phenylpyruvate. Prephenate <=> Phenylpyruvate + H2O + CO2 (R01373, EC 4.2.1.51). Catalysed by prephenate dehydratase: pheA (ERJ70_11980).
3) Phenylpyruvate <=> L-Phenylalanine. L-Phenylalanine + 2-Oxoglutarate <=> Phenylpyruvate + L-Glutamate (R00694, EC 2.6.1.1, 2.6.1.9). Catalysed by aspartate aminotransferase: ERJ70_10145; histidinol-phosphate aminotransferase: ERJ70_10275.

Tyrosine biosynthesis, chorismate => HPP => tyrosine (module M00025, partly present):
1) Chorismate <=> Prephenate. Reaction R01715 (aroH, ERJ70_11985, aroF), as in step 1 of module M00024.
2) Prephenate <=> 3-(4-Hydroxyphenyl)pyruvate. Prephenate + NAD+ <=> 3-(4-Hydroxyphenyl)pyruvate + CO2 + NADH + H+ (R01728, EC 1.3.1.12). Catalysed by prephenate dehydrogenase: ERJ70_10270.
3) 3-(4-Hydroxyphenyl)pyruvate <=> L-Tyrosine. L-Tyrosine + 2-Oxoglutarate <=> 3-(4-Hydroxyphenyl)pyruvate + L-Glutamate (R00734, EC 2.6.1.1, 2.6.1.9). Catalysed by aspartate aminotransferase: ERJ70_10145; histidinol-phosphate aminotransferase: ERJ70_10275.

C1-unit interconversion, prokaryotes (module M00140, partly present):
1) Tetrahydrofolate <=> 5,10-Methylenetetrahydrofolate. 5,10-Methylenetetrahydrofolate + Glycine + H2O <=> Tetrahydrofolate + L-Serine (R00945, EC 2.1.2.1). Catalysed by glycine hydroxymethyltransferase: ERJ70_17195.
2) 5,10-Methylenetetrahydrofolate <=> 5,10-Methenyltetrahydrofolate. 5,10-Methylenetetrahydrofolate + NADP+ <=> 5,10-Methenyltetrahydrofolate + NADPH (R01220, EC 1.5.1.5). Catalysed by methylenetetrahydrofolate dehydrogenase (NADP+) / methenyltetrahydrofolate cyclohydrolase: folD (ERJ70_11050).
3) 5,10-Methenyltetrahydrofolate <=> 10-Formyltetrahydrofolate. 5,10-Methenyltetrahydrofolate + H2O <=> 10-Formyltetrahydrofolate + H+ (R01655, EC 3.5.4.9). Catalysed by methylenetetrahydrofolate dehydrogenase (NADP+) / methenyltetrahydrofolate cyclohydrolase: folD.
4) 10-Formyltetrahydrofolate <=> Tetrahydrofolate. Reaction R00943. No gene is listed for this step.

Assimilatory sulfate reduction, sulfate => H2S (module M00176, partly present):
1) Sulfate <=> Adenylyl sulfate. ATP + Sulfate <=> Diphosphate + Adenylyl sulfate (R00529, EC 2.7.7.4). Catalysed by sulfate adenylyltransferase: sat (ERJ70_05465).
2) Adenylyl sulfate <=> 3'-Phosphoadenylyl sulfate. ATP + Adenylyl sulfate <=> ADP + 3'-Phosphoadenylyl sulfate (R00509, EC 2.7.1.25). Catalysed by adenylylsulfate kinase: cysC (ERJ70_05460).
3) 3'-Phosphoadenylyl sulfate <=> Sulfite. Thioredoxin + 3'-Phosphoadenylyl sulfate <=> Thioredoxin disulfide + Sulfite + Adenosine 3',5'-bisphosphate (R02021, EC 1.8.4.8). Catalysed by phosphoadenosine phosphosulfate reductase: ERJ70_05475.
4) Sulfite <=> Hydrogen sulfide. Reaction R00858 or R00859. No gene is listed for this step.

Isoleucine biosynthesis, pyruvate => 2-oxobutanoate (module M00535, partly present):
1) Pyruvate <=> (R)-2-Methylmalate. Reaction R07399. No gene is listed for this step.
2) (R)-2-Methylmalate <=> 2-Methylmaleate. (R)-2-Methylmalate <=> 2-Methylmaleate + H2O (R03896, EC 4.2.1.35). Catalysed by 3-isopropylmalate/(R)-2-methylmalate dehydratase large subunit: leuC; 3-isopropylmalate/(R)-2-methylmalate dehydratase small subunit: leuD.
3) 2-Methylmaleate <=> D-erythro-3-Methylmalate. 2-Methylmaleate + H2O <=> D-erythro-3-Methylmalate (R03898, EC 4.2.1.35). Catalysed by 3-isopropylmalate/(R)-2-methylmalate dehydratase large subunit: leuC; 3-isopropylmalate/(R)-2-methylmalate dehydratase small subunit: leuD.
4) D-erythro-3-Methylmalate <=> 2-Oxobutanoate. 2-Oxobutanoate + CO2 + NADH + H+ <=> D-erythro-3-Methylmalate + NAD+ (R00994, EC 1.1.1.85). Catalysed by 3-isopropylmalate dehydrogenase: leuB.

Guanine ribonucleotide degradation, GMP => Urate (module M00959, partly present):
1) GMP <=> Guanosine. GMP + H2O <=> Guanosine + Orthophosphate (R01227, EC 3.1.3.5). Catalysed by 5'-nucleotidase: ERJ70_16640.
2) Guanosine <=> Guanine. Guanosine + Orthophosphate <=> Guanine + alpha-D-Ribose 1-phosphate (R02147, EC 2.4.2.1). Catalysed by purine-nucleoside phosphorylase: ERJ70_10645; purine-nucleoside phosphorylase: deoD; purine-nucleoside/S-methyl-5'-thioadenosine phosphorylase / adenosine deaminase: pgeF.
3) Guanine <=> Xanthine. Guanine + H2O <=> Xanthine + Ammonia (R01676, EC 3.5.4.3). Catalysed by guanine deaminase: ERJ70_14960.
4) Xanthine <=> Urate. Reaction R02103 or R02107. No gene is listed for this step.

Sulfoquinovosyldiacylglycerol (SQDG) biosynthesis, glucose-1P => SQDG (module M01048, partly present):
1) D-Glucose 1-phosphate <=> UDP-glucose. Reaction R00289 (galU), as in step 3 of module M00549.
2) UDP-glucose <=> UDP-6-sulfoquinovose. UDP-glucose + Sulfite <=> UDP-6-sulfoquinovose + H2O (R05775, EC 3.13.1.1). Catalysed by UDP-sulfoquinovose synthase: ERJ70_09895.
3) UDP-6-sulfoquinovose + 1,2-Diacyl-sn-glycerol <=> Sulfoquinovosyldiacylglycerol. UDP-6-sulfoquinovose + 1,2-Diacyl-sn-glycerol <=> Sulfoquinovosyldiacylglycerol + UDP (R06867). Catalysed by sulfoquinovosyltransferase: ERJ70_09890.

Serine biosynthesis, glycerate-3P => serine (module M00020, partly present):
1) 3-Phospho-D-glycerate <=> 3-Phosphonooxypyruvate. 3-Phospho-D-glycerate + NAD+ <=> 3-Phosphonooxypyruvate + NADH + H+ (R01513, EC 1.1.1.95). Catalysed by D-3-phosphoglycerate dehydrogenase / 2-oxoglutarate reductase: ERJ70_18940.
2) 3-Phosphonooxypyruvate <=> O-Phospho-L-serine. Reaction R04173. No gene is listed for this step.
3) O-Phospho-L-serine <=> L-Serine. O-Phospho-L-serine + H2O <=> L-Serine + Orthophosphate (R00582, EC 3.1.3.3). Catalysed by phosphoserine phosphatase: ERJ70_18930.

Propanoyl-CoA metabolism, propanoyl-CoA => succinyl-CoA (module M00741, partly present):
1) Propanoyl-CoA <=> (S)-Methylmalonyl-CoA. Reaction R01859. No gene is listed for this step.
2) (S)-Methylmalonyl-CoA <=> (R)-Methylmalonyl-CoA. (R)-Methylmalonyl-CoA <=> (S)-Methylmalonyl-CoA (R02765, EC 5.1.99.1). Catalysed by methylmalonyl-CoA/ethylmalonyl-CoA epimerase: ERJ70_06290.
3) (R)-Methylmalonyl-CoA <=> Succinyl-CoA (R00833, EC 5.4.99.2). Catalysed by methylmalonyl-CoA mutase, N-terminal domain: ERJ70_10915; methylmalonyl-CoA mutase, C-terminal domain: mce (ERJ70_10910).

UDP-GalNAcA biosynthesis, UDP-GlcNAc => UDP-GalNAcA (module M01036, partly present):
1) UDP-N-acetyl-alpha-D-glucosamine <=> UDP-N-acetyl-2-amino-2-deoxy-D-glucuronate. UDP-N-acetyl-alpha-D-glucosamine + 2 NAD+ + H2O <=> UDP-N-acetyl-2-amino-2-deoxy-D-glucuronate + 2 NADH + 2 H+ (R00421, EC 1.1.1.136). Catalysed by UDP-N-acetyl-D-glucosamine/UDP-N-acetyl-D-galactosamine dehydrogenase: ERJ70_04180.
2) UDP-N-acetyl-2-amino-2-deoxy-D-glucuronate <=> UDP-N-acetyl-D-galactosaminuronic acid. Reaction R08706. No gene is listed for this step.
3) From the substrate of step 1: UDP-N-acetyl-alpha-D-glucosamine <=> UDP-N-acetyl-D-galactosamine. Reaction R00418. No gene is listed for this step.
4) UDP-N-acetyl-D-galactosamine <=> UDP-N-acetyl-D-galactosaminuronic acid. UDP-N-acetyl-D-galactosamine + 2 NAD+ + H2O <=> UDP-N-acetyl-D-galactosaminuronic acid + 2 NADH + 2 H+ (R06894, EC 1.1.1.-). Catalysed by UDP-N-acetyl-D-glucosamine/UDP-N-acetyl-D-galactosamine dehydrogenase: ERJ70_04180.

Further reactions:
* Propenoyl-CoA <=> Propanoyl-CoA. Propanoyl-CoA + NADP+ <=> Propenoyl-CoA + NADPH + H+ (R00919, EC 1.3.1.-). Catalysed by acrylyl-CoA reductase (NADPH): ERJ70_18150.
* Catechol <=> 2-Hydroxymuconate semialdehyde. Catechol + Oxygen <=> 2-Hydroxymuconate semialdehyde (R00816, EC 1.13.11.2). Catalysed by catechol 2,3-dioxygenase: ERJ70_17665.
* 2-Hydroxymuconate <=> gamma-Oxalocrotonate (R03966, EC 5.3.2.6). Catalysed by 4-oxalocrotonate tautomerase: ERJ70_17395.
* 4-Methylcatechol <=> 2-Hydroxy-5-methyl-cis,cis-muconic semialdehyde. 4-Methylcatechol + Oxygen <=> 2-Hydroxy-5-methyl-cis,cis-muconic semialdehyde (R05295, EC 1.13.11.2). Catalysed by catechol 2,3-dioxygenase: ERJ70_17665.
* 2-Hydroxy-5-methyl-cis,cis-muconate <=> 2-Oxo-5-methyl-cis-muconate (R05389, EC 5.3.2.6). Catalysed by 4-oxalocrotonate tautomerase: ERJ70_17395.
* 3-Oxo-OPC8-CoA <=> OPC6-CoA. OPC6-CoA + Acetyl-CoA <=> CoA + 3-Oxo-OPC8-CoA (R07891, EC 2.3.1.16). Catalysed by acetyl-CoA acyltransferase: ERJ70_13530.
* 3-Oxo-OPC6-CoA <=> OPC4-CoA. OPC4-CoA + Acetyl-CoA <=> CoA + 3-Oxo-OPC6-CoA (R07895, EC 2.3.1.16). Catalysed by acetyl-CoA acyltransferase: ERJ70_13530.
* 3-Oxo-OPC4-CoA <=> (+)-7-Isojasmonic acid CoA. (+)-7-Isojasmonic acid CoA + Acetyl-CoA <=> CoA + 3-Oxo-OPC4-CoA (R07899, EC 2.3.1.16). Catalysed by acetyl-CoA acyltransferase: ERJ70_13530.
* (2S)-Ethylmalonyl-CoA <=> (2R)-Ethylmalonyl-CoA (R09979, EC 5.1.99.1). Catalysed by methylmalonyl-CoA/ethylmalonyl-CoA epimerase: ERJ70_06290.
* 2-Oxoglutarate <=> L-Glutamate. L-Glutamate + NADP+ + H2O <=> 2-Oxoglutarate + Ammonia + NADPH + H+ (R00248, EC 1.4.1.13). Catalysed by glutamate synthase (NADPH) large chain: gltB (ERJ70_09700); glutamate synthase (NADPH) small chain: gltD (ERJ70_09705).
* D-Erythrose 4-phosphate + Glycerone phosphate <=> Sedoheptulose 1,7-bisphosphate. Sedoheptulose 1,7-bisphosphate <=> Glycerone phosphate + D-Erythrose 4-phosphate (R01829, EC 4.1.2.13). Catalysed by fructose-bisphosphate aldolase, class I: ERJ70_07080; fructose-bisphosphate aldolase, class II: fba.
* 5'-Methylthioadenosine <=> 5-Methylthio-D-ribose. 5'-Methylthioadenosine + H2O <=> Adenine + 5-Methylthio-D-ribose (R01401, EC 3.2.2.9). Catalysed by adenosylhomocysteine nucleosidase: mtnN.
* 5'-Methylthioadenosine <=> S-Methyl-5-thio-D-ribose 1-phosphate. 5'-Methylthioadenosine + Orthophosphate <=> Adenine + S-Methyl-5-thio-D-ribose 1-phosphate (R01402, EC 2.4.2.28). Catalysed by purine-nucleoside/S-methyl-5'-thioadenosine phosphorylase / adenosine deaminase: pgeF.
* L-Lysine <=> D-Lysine (R00460, EC 5.1.1.10). Catalysed by amino-acid racemase: ERJ70_02335.
* Hydroxypyruvate <=> D-Glycerate. D-Glycerate + NAD+ <=> Hydroxypyruvate + NADH + H+ (R01388, EC 1.1.1.26). Catalysed by glyoxylate reductase: ERJ70_13365.
* D-Glycerate <=> 2-Phospho-D-glycerate. D-Glycerate + ATP <=> 2-Phospho-D-glycerate + ADP (R08572, EC 2.7.1.165). Catalysed by glycerate 2-kinase: ERJ70_03780.
* 2-Phosphoglycolate <=> Glycolate. 2-Phosphoglycolate + H2O <=> Glycolate + Orthophosphate (R01334, EC 3.1.3.18). Catalysed by phosphoglycolate phosphatase: ERJ70_16180.
* Glycolate + Oxygen <=> Glyoxylate + Hydrogen peroxide (R00475, EC 1.1.3.15). Catalysed by glycolate dehydrogenase FAD-linked subunit: glcD (ERJ70_15550); glycolate dehydrogenase iron-sulfur subunit: ERJ70_15555.
* Uridine <=> alpha-D-Ribose 1-phosphate. Uridine + Orthophosphate <=> Uracil + alpha-D-Ribose 1-phosphate (R01876, EC 2.4.2.2). Catalysed by pyrimidine-nucleoside phosphorylase: ERJ70_10640.
* 2-Methoxy-6-all-trans-polyprenyl-1,4-benzoquinol <=> 5-Methoxy-2-methyl-3-(all-trans-polyprenyl)benzene-1,4-diol. S-Adenosyl-L-methionine + 2-Methoxy-6-all-trans-polyprenyl-1,4-benzoquinol <=> S-Adenosyl-L-homocysteine + 5-Methoxy-2-methyl-3-(all-trans-polyprenyl)benzene-1,4-diol (R09737, EC 2.1.1.201). Catalysed by demethylmenaquinone methyltransferase / 2-methoxy-6-polyprenyl-1,4-benzoquinol methylase: menG.
* UDP-glucose <=> UDP-glucuronate. UDP-glucose + H2O + 2 NAD+ <=> UDP-glucuronate + 2 NADH + 2 H+ (R00286, EC 1.1.1.22). Catalysed by UDPglucose 6-dehydrogenase: ERJ70_16980.
* Xylitol <=> D-Xylulose. Xylitol + NAD+ <=> D-Xylulose + NADH + H+ (R01896, EC 1.1.1.14). Catalysed by L-iditol 2-dehydrogenase: ERJ70_02005, ERJ70_02010.
* D-Xylulose <=> D-Xylulose 5-phosphate. ATP + D-Xylulose <=> ADP + D-Xylulose 5-phosphate (R01639, EC 2.7.1.17). Catalysed by xylulokinase: xylB (ERJ70_14830).
* N-Succinyl-2-L-amino-6-oxoheptanedioate <=> N-Succinyl-LL-2,6-diaminoheptanedioate. N-Succinyl-LL-2,6-diaminoheptanedioate + 2-Oxoglutarate <=> N-Succinyl-2-L-amino-6-oxoheptanedioate + L-Glutamate (R04475, EC 2.6.1.17). Catalysed by acetylornithine/N-succinyldiaminopimelate aminotransferase: ERJ70_18170.
* Cob(II)yrinate a,c diamide <=> Adenosyl cobyrinate a,c diamide. 2 ATP + 2 Cob(II)yrinate a,c diamide + [Reduced NADPH---hemoprotein reductase] <=> 2 Triphosphate + 2 Adenosyl cobyrinate a,c diamide + [Oxidized NADPH---hemoprotein reductase] (R12184, EC 2.5.1.17). Catalysed by cob(I)alamin adenosyltransferase: ERJ70_03105.
* 2-(1,2-Epoxy-1,2-dihydrophenyl)acetyl-CoA <=> 2-Oxepin-2(3H)-ylideneacetyl-CoA (R09837, EC 5.3.3.18). Catalysed by 2-(1,2-epoxy-1,2-dihydrophenyl)acetyl-CoA isomerase: ERJ70_09800.
* 3-Oxo-5,6-dehydrosuberyl-CoA <=> 5-Carboxy-2-pentenoyl-CoA. 3-Oxo-5,6-dehydrosuberyl-CoA + CoA <=> 5-Carboxy-2-pentenoyl-CoA + Acetyl-CoA (R09839, EC 2.3.1.223). Catalysed by 2-(1,2-epoxy-1,2-dihydrophenyl)acetyl-CoA isomerase: ERJ70_09800.
* (3S)-3-Hydroxyadipyl-CoA <=> 3-Oxoadipyl-CoA. (3S)-3-Hydroxyadipyl-CoA + NAD+ <=> 3-Oxoadipyl-CoA + NADH + H+ (R06941, EC 1.1.1.157). Catalysed by 3-hydroxybutyryl-CoA dehydrogenase: ERJ70_16040, ERJ70_17325.
* 3-Oxoadipyl-CoA <=> Succinyl-CoA. Succinyl-CoA + Acetyl-CoA <=> CoA + 3-Oxoadipyl-CoA (R00829, EC 2.3.1.16). Catalysed by acetyl-CoA acyltransferase: ERJ70_13530.
* D-Fructose 6-phosphate <=> D-Mannose 6-phosphate. D-Mannose 6-phosphate <=> D-Fructose 6-phosphate (R00772, EC 5.3.1.8). Catalysed by mannose-6-phosphate isomerase: manA (ERJ70_18850).
* L-Galactose <=> L-Galactono-1,4-lactone. L-Galactose + NAD+ <=> L-Galactono-1,4-lactone + NADH + H+ (R07675, EC 1.1.1.122). Catalysed by D-threo-aldose 1-dehydrogenase: ERJ70_18530.
* Oxaloacetate <=> L-Aspartate. L-Aspartate + 2-Oxoglutarate <=> Oxaloacetate + L-Glutamate (R00355, EC 2.6.1.1). Catalysed by aspartate aminotransferase: ERJ70_10145.
* Anthraniloyl-CoA <=> 2-Methylquinolin-4-ol. Anthraniloyl-CoA + 2 Malonyl-CoA <=> 2-Methylquinolin-4-ol + 3 CO2 + 3 CoA (R12049, EC 2.3.1.-). Catalysed by acyl carrier protein: ERJ70_08755.
* Indoleglycerol phosphate <=> Indole. Indoleglycerol phosphate <=> Indole + D-Glyceraldehyde 3-phosphate (R02340, EC 4.2.1.20). Catalysed by tryptophan synthase alpha chain: ERJ70_17895; tryptophan synthase beta chain: trpB.
* Acetate <=> Acetyl-CoA. ATP + Acetate + CoA <=> AMP + Diphosphate + Acetyl-CoA (R00235, EC 6.2.1.1). Catalysed by acetyl-CoA synthetase: ERJ70_02815, ERJ70_09600, acsA (ERJ70_14015), acsA (ERJ70_19205).
* D-Galactonate <=> 2-Dehydro-3-deoxy-D-galactonate. D-Galactonate <=> 2-Dehydro-3-deoxy-D-galactonate + H2O (R03033, EC 4.2.1.6). Catalysed by galactonate dehydratase: dgoD (ERJ70_14920).
* Thiamin monophosphate <=> Thiamine. Thiamin monophosphate + H2O <=> Thiamine + Orthophosphate (R02135, EC 3.1.3.1, 3.1.3.100). Catalysed by alkaline phosphatase: ERJ70_05215, ERJ70_15460; ribosome biogenesis GTPase / thiamine phosphate phosphatase: rsgA (ERJ70_08685), rsgA (ERJ70_19495).
* Thiamine <=> Thiamin diphosphate. ATP + Thiamine <=> AMP + Thiamin diphosphate (R00619, EC 2.7.6.2). Catalysed by thiamine pyrophosphokinase: ERJ70_08695.
* UDP-N-acetyl-alpha-D-glucosamine <=> UDP-2-acetamido-2,6-dideoxy-beta-L-arabino-hexos-4-ulose. UDP-N-acetyl-alpha-D-glucosamine <=> UDP-2-acetamido-2,6-dideoxy-beta-L-arabino-hexos-4-ulose + H2O (R09697, EC 4.2.1.115). Catalysed by UDP-N-acetylglucosamine 4,6-dehydratase: pseB (ERJ70_14420).
* 2-trans,6-trans-Farnesal <=> Farnesoic acid. 2-trans,6-trans-Farnesal + NAD+ + H2O <=> Farnesoic acid + NADH + H+ (R08146, EC 1.2.1.3). Catalysed by aldehyde dehydrogenase (NAD+): ERJ70_18935.
* L-Threonine <=> 2-Oxobutanoate. L-Threonine <=> 2-Oxobutanoate + Ammonia (R00996, EC 4.3.1.19). Catalysed by threonine dehydratase: ERJ70_06560, ilvA (ERJ70_09810).
* 7,8-Dihydroneopterin 3'-triphosphate <=> 6-Pyruvoyltetrahydropterin. 7,8-Dihydroneopterin 3'-triphosphate <=> 6-Pyruvoyltetrahydropterin + Triphosphate (R04286, EC 4.2.3.12). Catalysed by 6-pyruvoyltetrahydropterin/6-carboxytetrahydropterin synthase: queD.
* (2S)-3-Sulfolactaldehyde <=> (S)-3-Sulfolactate. (2S)-3-Sulfolactaldehyde + NADP+ + H2O <=> (S)-3-Sulfolactate + NADPH + H+ (R11678, EC 1.2.1.97). Catalysed by 3-sulfolactaldehyde dehydrogenase: ERJ70_03930.
* Ammonia <=> L-Glutamine. ATP + L-Glutamate + Ammonia <=> ADP + Orthophosphate + L-Glutamine (R00253, EC 6.3.1.2). Catalysed by glutamine synthetase: glnA (ERJ70_09385).
* Phosphoenolpyruvate <=> (2R)-O-Phospho-3-sulfolactate. (2R)-O-Phospho-3-sulfolactate <=> Sulfite + Phosphoenolpyruvate (R07476, EC 4.4.1.19). Catalysed by phosphosulfolactate synthase: ERJ70_05480.
* (2R)-3-Sulfolactate <=> 3-Sulfopyruvate. (2R)-3-Sulfolactate + NAD+ <=> 3-Sulfopyruvate + NADH + H+ (R07136, EC 1.1.1.37). Catalysed by malate dehydrogenase: mdh.
* L-Arginine <=> L-Ornithine + Urea. L-Arginine + H2O <=> L-Ornithine + Urea (R00551, EC 3.5.3.1). Catalysed by arginase: rocF (ERJ70_00455).
* L-Tyrosine <=> 3-(4-Hydroxyphenyl)pyruvate. L-Tyrosine + H2O + Oxygen <=> 3-(4-Hydroxyphenyl)pyruvate + Ammonia + Hydrogen peroxide (R00729, EC 1.4.3.2). Catalysed by L-amino-acid oxidase: ERJ70_00655.
* Propanoyl-CoA <=> Propenoyl-CoA. Electron-transferring flavoprotein + Propanoyl-CoA <=> Reduced electron-transferring flavoprotein + Propenoyl-CoA (R04432, EC 1.3.8.1). Catalysed by butyryl-CoA dehydrogenase: ERJ70_17315.
* 3-Oxopropanoate <=> Acetyl-CoA. 3-Oxopropanoate + CoA + NAD+ <=> Acetyl-CoA + CO2 + NADH + H+ (R00705, EC 1.2.1.18, 1.2.1.27). Catalysed by malonate-semialdehyde dehydrogenase (acetylating) / methylmalonate-semialdehyde dehydrogenase: mmsA (ERJ70_03540).
* 3-Oxopropanoate <=> Acetyl-CoA. 3-Oxopropanoate + CoA + NADP+ <=> Acetyl-CoA + CO2 + NADPH + H+ (R00706, EC 1.2.1.18). Catalysed by malonate-semialdehyde dehydrogenase (acetylating) / methylmalonate-semialdehyde dehydrogenase: mmsA.
* Ascorbate <=> L-Ascorbate 6-phosphate. Protein N(pi)-phospho-L-histidine + Ascorbate <=> Protein histidine + L-Ascorbate 6-phosphate (R07671, EC 2.7.1.194). Catalysed by ascorbate PTS system EIIA or EIIAB component: ERJ70_15960; ascorbate PTS system EIIB component: ERJ70_15955; ascorbate PTS system EIIC component: ERJ70_15060, ERJ70_15950.
* L-Ribulose 5-phosphate <=> D-Xylulose 5-phosphate (R05850, EC 5.1.3.4). Catalysed by L-ribulose-5-phosphate 4-epimerase: araD (ERJ70_15165), araD (ERJ70_18140).
* L-Serine <=> Pyruvate. L-Serine <=> Pyruvate + Ammonia (R00220, EC 4.3.1.17, 4.3.1.19). Catalysed by L-serine dehydratase: sdaAB (ERJ70_08720), sdaAA (ERJ70_08725); threonine dehydratase: ERJ70_06560, ilvA.
* 3-Aminopropanal <=> beta-Alanine. 3-Aminopropanal + NAD+ + H2O <=> beta-Alanine + NADH + H+ (R00904, EC 1.2.1.3). Catalysed by aldehyde dehydrogenase (NAD+): ERJ70_18935.
* UDP-N-acetyl-2-amino-2-deoxy-D-glucuronate <=> UDP-2-acetamido-2-deoxy-alpha-D-ribo-hex-3-uluronate. UDP-N-acetyl-2-amino-2-deoxy-D-glucuronate + NAD+ <=> UDP-2-acetamido-2-deoxy-alpha-D-ribo-hex-3-uluronate + NADH + H+ (R10140, EC 1.1.1.335). Catalysed by UDP-N-acetyl-2-amino-2-deoxyglucuronate dehydrogenase: ERJ70_04170, ERJ70_06670.
* Decaprenol phosphate + UDP-N-acetyl-D-glucosamine <=> GlcNAc-pyrophosphoryldecaprenol. UDP-N-acetyl-D-glucosamine + Decaprenol phosphate <=> UMP + GlcNAc-pyrophosphoryldecaprenol (R12075, EC 2.7.8.35). Catalysed by UDP-GlcNAc:undecaprenyl-phosphate/decaprenyl-phosphate GlcNAc-1-phosphate transferase: ERJ70_16915, ERJ70_16985.
* S-Adenosyl-L-methionine <=> S-Adenosyl-L-homocysteine. S-Adenosyl-L-methionine + DNA cytosine <=> S-Adenosyl-L-homocysteine + 5-Methylcytosine in DNA (R04858, EC 2.1.1.37). Catalysed by DNA (cytosine-5)-methyltransferase 1: dcm (ERJ70_03585).
* 1D-myo-Inositol 3-phosphate <=> myo-Inositol. 1D-myo-Inositol 3-phosphate + H2O <=> myo-Inositol + Orthophosphate (R01187, EC 3.1.3.25). Catalysed by myo-inositol-1(or 4)-monophosphatase: ERJ70_08215.
* N4-Acetylaminobutanal <=> 4-Acetamidobutanoate. N4-Acetylaminobutanal + NAD+ + H2O <=> 4-Acetamidobutanoate + NADH + H+ (R05050, EC 1.2.1.3). Catalysed by aldehyde dehydrogenase (NAD+): ERJ70_18935.
* 1-Acyl-sn-glycerol 3-phosphate <=> Phosphatidate. Phosphatidate + CoA <=> 1-Acyl-sn-glycerol 3-phosphate + Acyl-CoA (R02241, EC 2.3.1.51). Catalysed by 1-acyl-sn-glycerol-3-phosphate acyltransferase: ERJ70_10380.
* [Lipoyl-carrier protein E2]-N6-octanoyl-L-lysine <=> Enzyme N6-(dihydrolipoyl)lysine. [Lipoyl-carrier protein E2]-N6-octanoyl-L-lysine + [Fe-S] cluster scaffold protein carrying a [4Fe-4S]2+ cluster + 2 S-Adenosyl-L-methionine + 2 Reduced [2Fe-2S] ferredoxin + 8 H+ <=> Enzyme N6-(dihydrolipoyl)lysine + [Fe-S] cluster scaffold protein + 2 Hydrogen sulfide + 4 Fe2+ + 2 L-Methionine + 2 5'-Deoxyadenosine + 2 Oxidized [2Fe-2S] ferredoxin (R12423, EC 2.8.1.8). Catalysed by lipoyl synthase: lipA.
